Organism: Saccharomyces cerevisiae S288C
Source: YMDB

Reactions of these enzymes among the pathway's metabolites
1. DG(10:0/30:0/0:0) + Cytidine triphosphate => PA(10:0/16:0) + Hydrogen Ion + CDP; enzyme: CTP-dependent diacylglycerol kinase 1 (DGK1)
2. PA(10:0/16:0) + Water => DG(10:0/30:0/0:0) + Phosphate; enzyme: Phosphatidic acid phosphohydrolase 1 (PAH1)
3. DG(10:0/30:0/0:0) + water => hydron + Palmitic acid + MG(16:0/0:0/0:0); enzyme: Lipase 3 (TGL3)
4. MG(16:0/0:0/0:0) + water => Palmitic acid + hydron + Glycerol; enzyme: Monoglyceride lipase (YJU3)

Proteins
Diacylglycerol O-acyltransferase 1 (DGA1, YOR245C, Q08650); Probable 1-acyl-sn-glycerol-3-phosphate acyltransferase (SLC1, YDL052C, P33333); Glycerol-3-phosphate O-acyltransferase 1 (GPT1, YBL011W, P32784); Glycerol-3-phosphate O-acyltransferase 2 (GPT2, YKR067W, P36148); Lysophospholipid acyltransferase (ALE1, YOR175C, Q08548); CTP-dependent diacylglycerol kinase 1 (DGK1, YOR311C, Q12382); Sterol esterase TGL1 (TGL1, YKL140W, P34163); Lipase 2 (TGL2, YDR058C, P54857); Lipase 3 (TGL3, YMR313C, P40308); Lipase 5 (TGL5, YOR081C, Q12043); Lipase 4 (TGL4, YKR089C, P36165); Monoglyceride lipase (YJU3, YKL094W, P28321); Phosphatidic acid phosphohydrolase 1 (PAH1, YMR165C, P32567); Lysophosphatidic acid:oleoyl-CoA acyltransferase 1 (LOA1, YPR139C, Q06508)

Metabolites
Coenzyme A; CDP; Palmitic acid; Glycerol 3-phosphate; Cytidine triphosphate; Glycerol; cerotic acid; hydron; water; phosphate; PA(16:0/16:1(9Z)); DG(10:0/30:0/0:0); LPA(10:0/0:0); MG(16:0/0:0/0:0); PA(10:0/16:0); TG(10:0/16:0/30:0)

Pathway: Triacylglycerol metabolism TG(10:0/16:0/30:0) (PW007859)